A KEGG organism pathway
Organism: Psychrobacillus sp. L4
Genes are placed on KEGG's reference pathway by orthology. The organism may not use every step.
Only part of this genome's gene assignments is listed here.

[Reactions]
- L-Glutamate => L-Glutamyl-tRNA(Glu). tRNA(Glu) + L-Glutamate + ATP <=> L-Glutamyl-tRNA(Glu) + Diphosphate + AMP (R05578, EC 6.1.1.24). Catalysed by nondiscriminating glutamyl-tRNA synthetase: gltX (ACEPXG_18500).
- L-Glutamyl-tRNA(Glu) => (S)-4-Amino-5-oxopentanoate. L-Glutamyl-tRNA(Glu) + NADPH + H+ <=> (S)-4-Amino-5-oxopentanoate + tRNA(Glu) + NADP+ (R04109, EC 1.2.1.70). Catalysed by glutamyl-tRNA reductase: hemA (ACEPXG_11305).
- 6,7-Dimethyl-8-(D-ribityl)lumazine => Riboflavin. 2 6,7-Dimethyl-8-(D-ribityl)lumazine <=> Riboflavin + 5-Amino-6-(1-D-ribitylamino)uracil (R00066, EC 2.5.1.9). Catalysed by riboflavin synthase: ribE (ACEPXG_09055).
- Orotate + 5-Phospho-alpha-D-ribose 1-diphosphate => Orotidine 5'-phosphate. Orotidine 5'-phosphate + Diphosphate <=> Orotate + 5-Phospho-alpha-D-ribose 1-diphosphate (R01870, EC 2.4.2.10). Catalysed by orotate phosphoribosyltransferase: pyrE (ACEPXG_05995).
- D-Ribose 5-phosphate + D-Glyceraldehyde 3-phosphate + L-Glutamine => Pyridoxal phosphate. D-Ribose 5-phosphate + D-Glyceraldehyde 3-phosphate + L-Glutamine <=> Pyridoxal phosphate + L-Glutamate + 3 H2O + Orthophosphate (R10089, EC 4.3.3.6). Catalysed by pyridoxal 5'-phosphate synthase pdxS subunit: pdxS (ACEPXG_00075).
- Enzyme N6-(dihydrolipoyl)lysine <=> Enzyme N6-(lipoyl)lysine. Enzyme N6-(dihydrolipoyl)lysine + NAD+ <=> Enzyme N6-(lipoyl)lysine + NADH + H+ (R07618, EC 1.8.1.4). Catalysed by dihydrolipoyl dehydrogenase: lpdA (ACEPXG_10265).
- L-Methionine => S-Adenosyl-L-methionine. Orthophosphate + Diphosphate + S-Adenosyl-L-methionine <=> ATP + L-Methionine + H2O (R00177, EC 2.5.1.6). Catalysed by S-adenosylmethionine synthetase: metK (ACEPXG_12290).

This pathway is Biosynthesis of cofactors - Psychrobacillus sp. L4.
KEGG pathway psyu01240
Class: Pathway map
